One subsystem of metaCyc (sthiele/pyasp), a genome-scale metabolic model of an organism or community that the file does not name: 3 reactions.
The model file names no subsystems; reactions are grouped by the subsystem or pathway that their identifiers have in BiGG, VMH, KEGG or MetaCyc, so a group may be only a fragment of its pathway.

1. Acrylonitrile aminohydrolase
   acrylonitrile: C3H3N + 2 H2O: H2O ⇌ H+: H + acrylate: C3H3O2 + ammonia: H3N  (CCO-CYTOSOL)

2. AMID5
   acrylamide: C3H5NO + H2O: H2O ⇌ ammonia: H3N + acrylate: C3H3O2 + H+: H  (CCO-CYTOSOL)

3. acrylamide hydro-lyase
   acrylonitrile: C3H3N + H2O: H2O ⇌ acrylamide: C3H5NO  (CCO-CYTOSOL)

Subsystem: superpathway of acrylonitrile degradation